# De Novo Triacylglycerol Biosynthesis TG(22:1(13Z)/14:1(9Z)/22:2(13Z,16Z)) (PW157701)

Organism: Bos taurus
Category: Metabolic
Propagated by homology from PW024377

## Summary
A triglyceride (TG, triacylglycerol, TAG, or triacylglyceride) is an ester derived from glycerol and three fatty acids. Triglycerides are the main constituents of body fat in humans and other animals, as well as vegetable fat. They are also present in the blood to enable the bidirectional transference of adipose fat and blood glucose from the liver, and are a major component of human skin oils. (Wikipedia) De novo biosynthesis of triglycerides is also known as the phosphatidic acid pathway, and it is mainly associated with the liver and adipose tissue. All membrane-localized enzymes are coloured dark green in the image. First, dihydroxyacetone phosphate (or glycerone phosphate) from glycolysis is used by the cytosolic enzyme glycerol-3-phosphate dehydrogenase [NAD(+)] to synthesize sn-glycerol 3-phosphate. Second, the mitochondrial outer membrane enzyme glycerol-3-phosphate acyltransferase esterifies an acyl-group to the sn-1 position of sn-glycerol 3-phosphate to form 1-acyl-sn-glycerol 3-phosphate (lysophosphatidic acid or LPA). The next three steps are localized to the endoplasmic reticulum membrane. The enzyme 1-acyl-sn-glycerol-3-phosphate acyltransferase converts LPA into phosphatidic acid (1,2-diacyl-sn-glycerol 3-phosphate) by esterifying an acyl-group to the sn-2 position of the glycerol backbone. Next, magnesium-dependent phosphatidate phosphatase catalyzes the conversion of phosphatidic acid into diacylglycerol. Last, the enzyme diacylglycerol O-acyltransferase synthesizes triacylglycerol from diacylglycerol and a fatty acyl-CoA.

## Reactions among these elements
1. Dihydroxyacetone phosphate + NADH => Glycerol 3-phosphate + NAD; enzyme: Glycerol-3-phosphate dehydrogenase [NAD(+)], cytoplasmic (GPD1)
2. Erucoyl-CoA + Glycerol 3-phosphate => Coenzyme A + LysoPA(22:1(13Z)/0:0); enzyme: Glycerol-3-phosphate acyltransferase (GNPAT)
3. LysoPA(22:1(13Z)/0:0) + Myristoleoyl-CoA => Coenzyme A + PA(22:1(13Z)/14:1(9Z)); enzyme: 1-Acyl-sn-glycerol-3-phosphate acyltransferase
4. PA(22:1(13Z)/14:1(9Z)) + Water => DG(22:1(13Z)/14:1(9Z)/0:0) + Phosphate; enzyme: Phosphatidate phosphatase
5. DG(22:1(13Z)/14:1(9Z)/0:0) + Docosadienoyl-CoA => TG(22:1(13Z)/14:1(9Z)/22:2(13Z,16Z)) + Coenzyme A; enzyme: Diacylglycerol O-acyltransferase

## Proteins
Glycerol-3-phosphate dehydrogenase [NAD(+)], cytoplasmic (GPD1, Q5EA88)

## Metabolites
Coenzyme A; DG(22:1(13Z)/14:1(9Z)/0:0); Dihydroxyacetone phosphate; Docosadienoyl-CoA; Erucoyl-CoA; Glycerol 3-phosphate; Hydrogen Ion; LysoPA(22:1(13Z)/0:0); Myristoleoyl-CoA; NAD; NADH; PA(22:1(13Z)/14:1(9Z)); Phosphate; TG(22:1(13Z)/14:1(9Z)/22:2(13Z,16Z)); Water